One subsystem of Holdemania_0 (cgj-tang/MAMBO_MCMC_run), a genome-scale metabolic model of an organism or community that the file does not name: 8 reactions and 14 genes.
The model file names no subsystems; reactions are grouped by the subsystem or pathway that their identifiers have in BiGG, VMH, KEGG or MetaCyc, so a group may be only a fragment of its pathway.

reaction | equation | compartment | EC | gene rule | PMID
Maltodextrin glucosidase (maltotriose) | H2O + Amylotriose ⇌ D-Glucose + Maltose | cytosol_0 | 2.4.1.8, 3.2.1.20 | kb|g.2177.peg.2669 | -
Maltose alpha-D-glucosylmutase | Maltose ⇌ TRHL | cytosol_0 | 5.4.99.16 | kb|g.2177.peg.2891 | -
alpha-D-Glucoside glucohydrolase | H2O + Maltose → 2 D-Glucose | cytosol_0 | 3.2.1.20 | kb|g.2177.peg.2669 | -
Maltose-6'-phosphate 6-phosphoglucohydrolase | H2O + maltose-6-phosphate → D-Glucose + D-glucose-6-phosphate | cytosol_0 | 3.2.1.122 | (kb|g.2177.peg.2902) or (kb|g.2177.peg.1117) | -
1,4-beta-D-Glucan glucohydrolase | H2O + CELB → 2 D-Glucose | cytosol_0 | 3.2.1.21, 3.2.1.74 | (kb|g.2177.peg.3054) or (kb|g.2177.peg.3390) or (kb|g.2177.peg.3416) or (kb|g.2177.peg.3151) or (kb|g.2177.peg.3036) or (kb|g.2177.peg.501) or (kb|g.2177.peg.3088) | -
beta-D-Glucoside glucohydrolase | H2O + CELB → 2 beta-D-Glucose | cytosol_0 | 3.2.1.21 | (kb|g.2177.peg.3054) or (kb|g.2177.peg.3390) or (kb|g.2177.peg.3416) or (kb|g.2177.peg.3151) or (kb|g.2177.peg.3036) or (kb|g.2177.peg.501) or (kb|g.2177.peg.3088) | -
CTP:D-glucose-1-phosphate cytidylyltransferase | CTP + Glucose-1-phosphate ⇌ PPi + CDP-glucose | cytosol_0 | 2.7.7.33 | kb|g.2177.peg.1189 | -
ATP:alpha-D-glucose-1-phosphate adenyltransferase | ATP + Glucose-1-phosphate ⇌ PPi + ADPglucose | cytosol_0 | 2.7.7.27 | (kb|g.2177.peg.1887) and (kb|g.2177.peg.1929) | -

Subsystem: Starch and sucrose metabolism